Glycerophospholipid metabolism in an organism or community that the file does not name
Subsystem of Bacteroides_SEED_model (zimmmermann-kogadeeva-group/GEMsembler), a genome-scale metabolic model of an organism or community that the file does not name. It holds 8 reactions and 7 genes.
The model file names no subsystems; reactions are grouped by the subsystem or pathway that their identifiers have in BiGG, VMH, KEGG or MetaCyc, so a group may be only a fragment of its pathway.

reaction | equation | compartment | EC | gene rule | PMID
sn-Glycero-3-phosphocholine glycerophosphohydrolase | H2O + Glycerophosphocholine -> H+ + Glycerol-3-phosphate + Choline | cytosol_0 | 3.1.4.2, 3.1.4.46 | WP_005830938.1 or WP_005827557.1 | -
sn-Glycerol-3-phosphate:NADP+ 2-oxidoreductase | NADP + Glycerol-3-phosphate <-> NADPH + H+ + Glycerone-phosphate | cytosol_0 | 1.1.1.94 | WP_005827211.1 or WP_005827211.1 | -
sn-Glycerol-3-phosphate:NAD+ 2-oxidoreductase | NAD + Glycerol-3-phosphate <-> NADH + H+ + Glycerone-phosphate | cytosol_0 | 1.1.1.8, 1.1.1.94 | WP_005827211.1 or WP_005827211.1 | -
Acyl-CoA:glycerone-phosphate O-acyltransferase | Glycerone-phosphate + Acyl-CoA <-> CoA + Acylglycerone phosphate | cytosol_0 | 2.3.1.42 | WP_005828529.1 | -
Phosphatidylcholine:sterol O-acyltransferase | Sterol + Lecithin <-> 2-Lysolecithin + Steryl ester | cytosol_0 | 2.3.1.43 | WP_005831124.1 | -
CTP:ethanolamine-phosphate cytidylyltransferase | CTP + Phosphoethanolamine <-> PPi + CDPethanolamine | cytosol_0 | 2.7.7.14 | WP_005826971.1 | -
sn-Glycero-3-phosphoethanolamine glycerophosphohydrolase | H2O + Glycerophosphoethanolamine -> H+ + Glycerol-3-phosphate + Aminoethanol | cytosol_0 | 3.1.4.2, 3.1.4.46 | WP_005830938.1 or WP_005827557.1 | -
ethanolamine ammonia lyase acetaldehyde forming | Aminoethanol -> NH3 + Acetaldehyde | cytosol_0 | 4.3.1.7 | WP_005829591.1 | -

Genes: WP_005829591.1, WP_005827211.1, WP_005830938.1, WP_005827557.1, WP_005831124.1, WP_005826971.1, WP_005828529.1